One subsystem of EMBL GEMs Lactobacillus gastricus DSM 16045, a genome-scale metabolic model of Lactobacillus gastricus DSM 16045: 24 reactions and 11 genes.
The model file names no subsystems; reactions are grouped by the subsystem or pathway that their identifiers have in BiGG, VMH, KEGG or MetaCyc, so a group may be only a fragment of its pathway.

reaction | equation | compartment | EC | gene rule | PMID
Homoserine O trans acetylase | Acetyl-CoA + L-Homoserine <=> CoA + O Acetyl L homoserine | cytosol | 2.3.1.31 | WP_056936877.1 or WP_082601320.1 | -
O acetylhomoserine  thiol  lyase | Hydrogen sulfide + O Acetyl L homoserine => Acetate + H+ + L-Homocysteine | cytosol | 2.5.1.49 | WP_056936875.1 or WP_056936877.1 | -
Adenosylhomocysteinase | S-Adenosyl-L-homocysteine + H2O <=> Adenosine + L-Homocysteine | cytosol | 3.3.1.1 | - | -
Homocysteine S-methyltransferase | S-Adenosyl-L-methionine + L-Homocysteine => S-Adenosyl-L-homocysteine + H+ + L-Methionine | cytosol | 2.1.1.10 | WP_056937618.1 | -
S-adenosylhomocysteine nucleosidase | S-Adenosyl-L-homocysteine + H2O => Adenine + S-Ribosyl-L-homocysteine | cytosol | 3.2.2.9 | WP_056937004.1 | -
S-ribosylhomocysteine cleavage enzyme | S-Ribosyl-L-homocysteine => 4,5-dihydroxy-2,3-pentanedione + L-Homocysteine | cytosol | 4.4.1.21 | WP_007122486.1 | -
4,5-dihydroxy-2,3-pentanedione cyclization (spontaneous) | 4,5-dihydroxy-2,3-pentanedione => H2O + 4-hydroxy-5-methyl-3(2H)-furanone | cytosol | - | none (spontaneous) | -
Homocysteine Methyltransferase | L-Homocysteine + S-Methyl-L-methionine => H+ + 2 L-Methionine | cytosol | 2.1.1.10 | WP_056937618.1 | -
Methionine adenosyltransferase | ATP + H2O + L-Methionine => S-Adenosyl-L-methionine + Phosphate + Diphosphate | cytosol | 2.5.1.6 | WP_056937217.1 | -
Cytosine 5 methyltransferase | S-Adenosyl-L-methionine + Cytosine <=> S-Adenosyl-L-homocysteine + H+ + 5-Methylcytosine | cytosol | 2.1.1.37 | - | -
Methionine g lyase | H2O + L-Methionine => 2-Oxobutanoate + Ammonium + Methanethiol | cytosol | 4.4.1.11 | - | -
Methionine oxidation (spontaneous) | Hydrogen peroxide + L-Methionine => H2O + L-Methionine Sulfoxide | cytosol | - | none (spontaneous) | -
L-methionine-S-oxide reductase | L-Methionine Sulfoxide + Reduced thioredoxin => H2O + L-Methionine + Oxidized thioredoxin | cytosol | 1.8.4.14 | WP_056937110.1 | -
Methionine oxidation 2 (spontaneous) | Hydrogen peroxide + L-Methionine => H2O + L-methionine-R-sulfoxide | cytosol | - | none (spontaneous) | -
L-methionine-R-sulfoxide reductase | L-methionine-R-sulfoxide + Reduced thioredoxin => H2O + L-Methionine + Oxidized thioredoxin | cytosol | 1.8.4.14 | WP_056937110.1 | -
Methionine synthase | 5-Methyltetrahydrofolate + L-Homocysteine => H+ + L-Methionine + 5,6,7,8-Tetrahydrofolate | cytosol | 2.1.1.13 | WP_056938005.1 | -
Metb1 | L-Cysteine + O Acetyl L homoserine => Acetate + L-Cystathionine + H+ | cytosol | 2.5.1.48 | WP_056936875.1 | -
Cystathionine g lyase | L-Cystathionine + H2O => 2-Oxobutanoate + L-Cysteine + Ammonium | cytosol | 4.4.1.1 | WP_056936875.1 | -
O-succinylhomoserine lyase (L-cysteine) | L-Cysteine + O-Succinyl-L-homoserine => L-Cystathionine + H+ + Succinate | cytosol | 2.5.1.48 | WP_056936875.1 | -
Cystathionine b-lyase | L-Cystathionine + H2O => L-Homocysteine + Ammonium + Pyruvate | cytosol | 4.4.1.8 | WP_056936875.1 | -
Homoserine O-succinyltransferase | L-Homoserine + Succinyl-CoA => CoA + O-Succinyl-L-homoserine | cytosol | 2.3.1.46 | WP_056937224.1 or WP_082601320.1 | -
O succinylhomoserine lyase  H2S | Hydrogen sulfide + O-Succinyl-L-homoserine => L-Homocysteine + Succinate | cytosol | 2.5.1.-, 2.5.1.48 | WP_056936876.1 | -
O-succinylhomoserine lyase (H2S) | Hydrogen sulfide + O-Succinyl-L-homoserine => H+ + L-Homocysteine + Succinate | cytosol | 2.5.1.48 | WP_056936875.1 or WP_056936877.1 | -
O succinylhomoserine lyase  elimination   reversible | H2O + O-Succinyl-L-homoserine => 2-Oxobutanoate + H+ + Ammonium + Succinate | cytosol | 4.2.99.9 | WP_056936875.1 or WP_056936876.1 | -

Genes: WP_056937004.1, WP_056936875.1, WP_056936877.1, WP_056937618.1, WP_082601320.1, WP_056937224.1, WP_056937217.1, WP_056938005.1, WP_056937110.1, WP_007122486.1, WP_056936876.1

Subsystem: Methionine Metabolism